Pathway: Cationic antimicrobial peptide (CAMP) resistance - Acidovorax sp. 1608163
KEGG pathway acio01503
Organism: Acidovorax sp. 1608163 (Prokaryotes > Bacteria > Betaproteobacteria > Acidovorax)
Projected from a reference pathway through KEGG orthologs, so not all of it need apply to this organism.
Only part of this genome's gene assignments is listed here.
Class: Human Diseases > Drug resistance: antimicrobial

Cationic antimicrobial peptides (CAMPs) play an important role in host defense against microbial infection and are key components of the innate immune response. These are found among all classes of life ranging from prokaryotes to humans. In addition to the natural peptides, thousands of synthetic variants have been produced. CAMPs weaken the integrity of the bacterial inner and outer membranes and subsequently kill bacterial cells. On the other hand, bacteria have developed a number of mechanisms against CAMPs. These resistance mechanisms include decreased affinity to CAMPs by substitution of anionic cell surface constituents with cationic molecules; biosynthesis and crosslinking of cell envelope components; external trapping mechanisms that bind or neutralize the CAMPs by direct secretion of proteins, or the release of CAMPs binding molecules from the host cell surface; membrane efflux pumps; and production of peptidases.

## Interactions and regulation (reference wiring, genes placed by orthology)
* Key: -> activation, -| inhibition, => induced expression, =| repressed expression, --- binding, -+- dissociation, ..> indirect effect, -/- lost interaction, ... state change.
* EAG14_00240 [acrA] group (EAG14_00240 [acrA], EAG14_03865 [acrA], EAG14_08920 [acrA], EAG14_11065 [acrA], EAG14_19965 [acrA]) --- EAG14_00235 [acrB] group (EAG14_00235 [acrB], EAG14_03870 [acrB], EAG14_06390 [acrB], EAG14_08915 [acrB], EAG14_11060 [acrB], EAG14_19970 [acrB])
* the complex of EAG14_00240 [acrA] group + EAG14_00235 [acrB] group --- EAG14_08900 [tolC]
* EAG14_06135 [lpxA] -> KDO2-lipid A

## Genes
* EAG14_06135: acyl-ACP--UDP-N-acetylglucosamine O-acyltransferase [K00677; EC 2.3.1.129]
* EAG14_05150: N-acetylmuramoyl-L-alanine amidase [K01448; EC 3.5.1.28]
* EAG14_00240: efflux RND transporter periplasmic adaptor subunit [K03585]
* EAG14_03865: efflux RND transporter periplasmic adaptor subunit [K03585]
* EAG14_08920: efflux RND transporter periplasmic adaptor subunit [K03585]
* EAG14_11065: efflux RND transporter periplasmic adaptor subunit [K03585]
* EAG14_19965: efflux RND transporter periplasmic adaptor subunit [K03585]
* EAG14_01725: thiol:disulfide interchange protein DsbA/DsbL [K03673; EC 1.8.4.15]
* EAG14_12330: phosphoethanolamine--lipid A transferase [K03760; EC 2.7.8.43]
* EAG14_11900: peptidyl-prolyl cis-trans isomerase [K03767; EC 5.2.1.8]
* EAG14_04485: DegQ family serine endoprotease [K04771; EC 3.4.21.107]
* EAG14_16625: DegQ family serine endoprotease [K04771; EC 3.4.21.107]
* EAG14_08900: channel protein TolC [K12340]
* EAG14_00235: efflux RND transporter permease subunit [K18138]
* EAG14_03870: efflux RND transporter permease subunit [K18138]
* EAG14_06390: efflux RND transporter permease subunit [K18138]
* EAG14_08915: efflux RND transporter permease subunit [K18138]
* EAG14_11060: efflux RND transporter permease subunit [K18138]
* EAG14_19970: efflux RND transporter permease subunit [K18138]
